AGORA2 Streptococcus equi subsp equi 4047: Pyrimidine synthesis
Organism: Streptococcus equi subsp equi 4047
24 reactions and 16 genes.

reaction | equation | compartment | EC | gene rule | PMID
Carbamoyl-Phosphate Synthase (Glutamine-Hydrolysing) | 2 ATP + L-glutamine + Water + Bicarbonate -> 2 ADP + Carbamoyl phosphate + L-glutamate + 2 proton + hydrogenphosphate | cytosol | 6.3.5.5 | 553482.3.1328_1.peg or 553482.3.1329_4.peg | -
aspartate carbamoyltransferase | L-aspartate + Carbamoyl phosphate -> N-Carbamoyl-L-aspartate + proton + hydrogenphosphate | cytosol | 2.1.3.2 | 553482.3.1330_5.peg | -
Dihydroorotase | (S)-dihydroorotate + Water <-> N-Carbamoyl-L-aspartate + proton | cytosol | 3.5.2.3 | 553482.3.1359_6.peg | -
CTP Synthase (Glutamine) | ATP + L-glutamine + Water + UTP -> ADP + CTP + L-glutamate + 2 proton + hydrogenphosphate | cytosol | 6.3.4.2 | 553482.3.1995_19.peg | -
Fumarate dependent DHORD | (S)-dihydroorotate + Fumarate -> Orotate + Succinate | cytosol | 1.3.98.1 | 553482.3.668_9.peg | -
Orotidine-5-phosphate pyrophosphate phosphoribosyltransferase | Orotate + 5-Phospho-alpha-D-ribose 1-diphosphate -> Orotidine 5-phosphate + Diphosphate | cytosol | 2.4.2.10 | 553482.3.1366_13.peg | -
Orotidine-5-Phosphate Decarboxylase | proton + Orotidine 5-phosphate -> Carbon dioxide + UMP | cytosol | 4.1.1.23 | 553482.3.1367_14.peg | -
(S)-Dihydroorotateoxygen oxidoreductase | (S)-dihydroorotate + O2 -> Hydrogen peroxide + Orotate | cytosol | 1.3.3.1 | g.26915.CDS.826 | -
thymidine kinase GTPThymidine | GTP + Thymidine -> dTMP + GDP + proton | cytosol | 2.7.1.21 | - | -
Uridine Kinase (ATP:Uridine) | ATP + Uridine -> ADP + proton + UMP | cytosol | 2.7.1.213, 2.7.1.48 | g.26915.CDS.101 | -
cytidine kinase (dCTP:Cytidine) | Cytidine + dCTP -> CMP + dCDP + proton | cytosol | 2.7.1.48 | g.26915.CDS.101 | -
cytidine kinase (dUTP:Cytidine) | Cytidine + dUTP -> CMP + dUDP + proton | cytosol | 2.7.1.48 | g.26915.CDS.101 | -
cytidine kinase (dATP:Cytidine) | Cytidine + dATP -> CMP + dADP + proton | cytosol | 2.7.1.48 | g.26915.CDS.101 | -
cytidine kinase (dGTP:Cytidine) | Cytidine + dGTP -> CMP + dGDP + proton | cytosol | 2.7.1.48 | g.26915.CDS.101 | -
cytidine kinase (dTTP:Cytidine) | Cytidine + dTTP -> CMP + dTDP + proton | cytosol | 2.7.1.48 | g.26915.CDS.101 | -
uridine kinase (GTP:Uridine) | GTP + Uridine -> GDP + proton + UMP | cytosol | 2.7.1.48 | g.26915.CDS.101 | -
uridine kinase (ITP:Uridine) | ITP(3-) + Uridine -> proton + IDP(3-) + UMP | cytosol | 2.7.1.48 | g.26915.CDS.101 | -
uridine kinase (UTP:Uridine) | Uridine + UTP -> proton + UDP + UMP | cytosol | 2.7.1.48 | g.26915.CDS.101 | -
uridine kinase (dCTP:Uridine) | dCTP + Uridine -> dCDP + proton + UMP | cytosol | 2.7.1.48 | g.26915.CDS.101 | -
uridine kinase (dUTP:Uridine) | dUTP + Uridine -> dUDP + proton + UMP | cytosol | 2.7.1.48 | g.26915.CDS.101 | -
uridine kinase (dATP:Uridine) | dATP + Uridine -> dADP + proton + UMP | cytosol | 2.7.1.48 | g.26915.CDS.101 | -
uridine kinase (dGTP:Uridine) | dGTP + Uridine -> dGDP + proton + UMP | cytosol | 2.7.1.48 | g.26915.CDS.101 | -
uridine kinase (dTTP:Uridine) | dTTP + Uridine -> dTDP + proton + UMP | cytosol | 2.7.1.48 | g.26915.CDS.101 | -
yUMP synthetase | alpha-D-Ribose 5-phosphate + uracil <-> Water + Pseudouridine 5-phosphate | cytosol | 4.2.1.70 | ((g.26915.CDS.2245) and (g.26915.CDS.1531)) or ((g.26915.CDS.371 or g.26915.CDS.1061) and (g.26915.CDS.1598) and (g.26915.CDS.1075)) | -

Genes: 553482.3.1330_5.peg, 553482.3.1328_1.peg, 553482.3.1329_4.peg, 553482.3.1995_19.peg, 553482.3.668_9.peg, g.26915.CDS.826, 553482.3.1359_6.peg, 553482.3.1367_14.peg, 553482.3.1366_13.peg, g.26915.CDS.101, g.26915.CDS.2245, g.26915.CDS.1531, g.26915.CDS.371, g.26915.CDS.1061, g.26915.CDS.1598, g.26915.CDS.1075